Cardiolipin Biosynthesis CL(22:5(4Z,7Z,10Z,13Z,16Z)/22:5(4Z,7Z,10Z,13Z,16Z)/18:2(9Z,12Z)/16:1(9Z)) (SMP0254144)

Organism: Homo sapiens
Category: Metabolite Pathway / Metabolic

Summary
Cardiolipin (CL) is an important component of the inner mitochondrial membrane where it constitutes about 20% of the total lipid composition. It is essential for the optimal function of numerous enzymes that are involved in mitochondrial energy metabolism (Wikipedia). Cardiolipin biosynthesis occurs mainly in the mitochondria, but there also exists an alternative synthesis route for CDP-diacylglycerol that takes place in the endoplasmic reticulum. This second route may supplement this pathway. All membrane-localized enzymes are coloured dark green in the image. First, dihydroxyacetone phosphate (or glycerone phosphate) from glycolysis is used by the cytosolic enzyme glycerol-3-phosphate dehydrogenase [NAD(+)] to synthesize sn-glycerol 3-phosphate. Second, the mitochondrial outer membrane enzyme glycerol-3-phosphate acyltransferase esterifies an acyl-group to the sn-1 position of sn-glycerol 3-phosphate to form 1-acyl-sn-glycerol 3-phosphate (lysophosphatidic acid or LPA). Third, the enzyme 1-acyl-sn-glycerol-3-phosphate acyltransferase converts LPA into phosphatidic acid (PA or 1,2-diacyl-sn-glycerol 3-phosphate) by esterifying an acyl-group to the sn-2 position of the glycerol backbone. PA is then transferred to the inner mitochondrial membrane to continue cardiolipin synthesis. Fourth, magnesium-dependent phosphatidate cytidylyltransferase catalyzes the conversion of PA into CDP-diacylglycerol. Fifth, CDP-diacylglycerol--glycerol-3-phosphate 3-phosphatidyltransferase synthesizes phosphatidylglycerophosphate (PGP). Sixth, phosphatidylglycerophosphatase and protein-tyrosine phosphatase dephosphorylates PGP to form phosphatidylglycerol (PG). Last, cardiolipin synthase catalyzes the synthesis of cardiolipin by transferring a phosphatidyl group from a second CDP-diacylglycerol to PG. It requires a divalent metal cation cofactor.

References
PMID 16678169, PMID 21173190, PMID 22409430, PMID 16460752, PMID 24549054, PMID 7772607, PMID 14702039, PMID 17974005